Carbohydrates and related molecules in an organism or community that the file does not name
Subsystem of SRR9274739.asm1 (Gibbons-Lab/2021_microbiome_course_data), a genome-scale metabolic model of an organism or community that the file does not name. It holds 10 reactions and 6 genes.
The model file names no subsystems; reactions are grouped by the subsystem or pathway that their identifiers have in BiGG, VMH, KEGG or MetaCyc, so a group may be only a fragment of its pathway.

reaction | equation | compartment | EC | gene rule | PMID
Aldehyde dehydrogenase  propanal  NAD | H2O + Nicotinamide adenine dinucleotide + Propanal => 2 H+ + Nicotinamide adenine dinucleotide - reduced + Propionate (n-C3:0) | cytosol | - | k141_151_38 | -
Aldehyde dehydrogenase  aminoacetaldehyde  NAD | Aminoacetaldehyde C2H5NO + H2O + Nicotinamide adenine dinucleotide => Glycine + 2 H+ + Nicotinamide adenine dinucleotide - reduced | cytosol | - | k141_151_38 | -
Aldehyde dehydrogenase  methylmalonate semialdehyde  NAD | H2O + S Methylmalonate semialdehyde + Nicotinamide adenine dinucleotide => 2 H+ + Methylmalonate + Nicotinamide adenine dinucleotide - reduced | cytosol | - | k141_151_38 | -
Aldehyde dehydrogenase  hexanal  NAD | H2O + Hexanal + Nicotinamide adenine dinucleotide => 2 H+ + Hexanoate (n-C6:0) + Nicotinamide adenine dinucleotide - reduced | cytosol | 1.2.1.3, 1.2.1.36, 1.2.1.48, 1.2.1.5 | k141_151_38 | -
Galactarate dehydratase | D Galactarate => 5 Dehydro 4 deoxy D glucarate + H2O | cytosol | 4.2.1.42 | k141_139_38 | -
5 dehydro 4 deoxyglucarate dehydratase | 5 Dehydro 4 deoxy D glucarate + H+ => 2 5 Dioxopentanoate + CO2 + H2O | cytosol | - | - | -
Inositol catabolic reactions  lumped | 2-Inosose + ATP => ADP + Dihydroxyacetone phosphate + 2 H+ + Malonate semialdehyde | cytosol | - | k141_158_21 | -
Alpha N arabinofuranosidase | Alpha L Arabinan + 3 H2O => 3 L-Arabinose | extracellular space | - | k141_5_218 | -
B phosphoglucomutase | Beta D glucose 6 phosphate <=> Beta D Glucose 1 phosphate | cytosol | 5.4.2.6 | k141_77_26 | -
Succinate dehydrogenase | Flavin adenine dinucleotide reduced [cytosol] + 2 H+ [extracellular space] + Menaquinone 7 [cytosol] => Flavin adenine dinucleotide oxidized [cytosol] + 2 H+ [cytosol] + Menaquinol 7 [cytosol] | several | - | k141_49_134 | -

Genes: k141_151_38, k141_139_38, k141_158_21, k141_5_218, k141_77_26, k141_49_134